# Metabolic pathways - Virgibacillus necropolis (part 5 of 7)
KEGG pathway vne01100
Organism: Virgibacillus necropolis (Prokaryotes > Bacteria > Bacilli > Virgibacillus)
Genes are placed on KEGG's reference pathway by orthology. The organism may not use every step.

[Further reactions]
alpha-D-Glucose 6-phosphate <=> D-Glucose 1-phosphate. D-Glucose 1-phosphate <=> alpha-D-Glucose 6-phosphate (R00959, EC 5.4.2.2). Catalysed by phosphoglucomutase: CFK40_02775.
Phosphatidate <=> CDP-diacylglycerol. CTP + Phosphatidate <=> Diphosphate + CDP-diacylglycerol (R01799, EC 2.7.7.41). Catalysed by phosphatidate cytidylyltransferase: CFK40_12110.
L-Ornithine <=> D-Ornithine (R00672, EC 5.1.1.12). Catalysed by ornithine racemase: CFK40_02485.
L-Arogenate <=> L-Phenylalanine. L-Arogenate <=> L-Phenylalanine + H2O + CO2 (R00691, EC 4.2.1.51). Catalysed by prephenate dehydratase: CFK40_13785.
L-Histidine <=> D-Histidine (R12313, EC 5.1.1.24). Catalysed by histidine racemase: CFK40_16070.
L-Glutamate 5-semialdehyde <=> L-Glutamate. L-Glutamate 5-semialdehyde + NADP+ + H2O <=> L-Glutamate + NADPH + H+ (R13148, EC 1.2.1.88). Catalysed by 1-pyrroline-5-carboxylate dehydrogenase: pruA (CFK40_07365), pruA (CFK40_19240).
Betaine <=> N,N-Dimethylglycine. Betaine + L-Homocysteine <=> N,N-Dimethylglycine + L-Methionine (R02821, EC 2.1.1.5). Catalysed by betaine-homocysteine S-methyltransferase: CFK40_05435.
UDP-N-acetyl-alpha-D-glucosamine <=> UDP-N-acetyl-D-mannosamine (R00420, EC 5.1.3.14). Catalysed by UDP-N-acetylglucosamine 2-epimerase (non-hydrolysing): CFK40_03130.
Hexadecanoic acid <=> Palmitoyl-CoA. ATP + Hexadecanoic acid + CoA <=> AMP + Palmitoyl-CoA + Diphosphate (R01280, EC 6.2.1.3). Catalysed by long-chain-fatty-acid---CoA ligase: CFK40_14350, CFK40_16835, CFK40_18300.
D-Ribose 5-phosphate <=> 5-Phospho-alpha-D-ribose 1-diphosphate. ATP + D-Ribose 5-phosphate <=> AMP + 5-Phospho-alpha-D-ribose 1-diphosphate (R01049, EC 2.7.6.1). Catalysed by ribose-phosphate pyrophosphokinase: CFK40_01350.
D-Ribose 5-phosphate + D-Glyceraldehyde 3-phosphate + L-Glutamine <=> Pyridoxal phosphate. D-Ribose 5-phosphate + D-Glyceraldehyde 3-phosphate + L-Glutamine <=> Pyridoxal phosphate + L-Glutamate + 3 H2O + Orthophosphate (R10089, EC 4.3.3.6). Catalysed by pyridoxal 5'-phosphate synthase pdxS subunit: CFK40_01575; pyridoxal 5'-phosphate synthase pdxT subunit: CFK40_01570.
2-Oxoadipate <=> Glutaryl-CoA. 2-Oxoadipate + CoA + NAD+ <=> Glutaryl-CoA + CO2 + NADH + H+ (R01933, EC 1.2.1.-). Catalysed by dihydrolipoyl dehydrogenase: lpdA; 2-oxoglutarate dehydrogenase E2 component (dihydrolipoamide succinyltransferase): CFK40_17285.
Cadaverine <=> N-Hydroxycadaverine. Cadaverine + FADH2 + Oxygen <=> N-Hydroxycadaverine + FAD + H2O (R13598, EC 1.14.13.-). Catalysed by putrescine/cadaverine/1,3-diaminopropane N-hydroxylase: CFK40_12430.
Malonyl-[acyl-carrier protein] + Hexadecanoyl-[acp] <=> 3-Oxostearoyl-[acp]. Hexadecanoyl-[acp] + Malonyl-[acyl-carrier protein] <=> 3-Oxostearoyl-[acp] + Acyl-carrier protein + CO2 (R07762, EC 2.3.1.179). Catalysed by 3-oxoacyl-[acyl-carrier-protein] synthase II: fabF.
3-Oxostearoyl-[acp] <=> (3R)-3-Hydroxyoctadecanoyl-[acyl-carrier protein]. 3-Oxostearoyl-[acp] + NADPH + H+ <=> (3R)-3-Hydroxyoctadecanoyl-[acyl-carrier protein] + NADP+ (R07763, EC 1.1.1.100). Catalysed by 3-oxoacyl-[acyl-carrier protein] reductase: CFK40_03820, CFK40_03860, CFK40_05090, CFK40_05290, CFK40_05995, CFK40_06235, CFK40_11955, CFK40_12525, CFK40_14330, CFK40_15230, CFK40_15515.
(3R)-3-Hydroxyoctadecanoyl-[acyl-carrier protein] <=> (2E)-Octadecenoyl-[acp]. (3R)-3-Hydroxyoctadecanoyl-[acyl-carrier protein] <=> (2E)-Octadecenoyl-[acp] + H2O (R07764, EC 2.3.1.-, 4.2.1.-). Catalysed by 3-hydroxyacyl-[acyl-carrier-protein] dehydratase: fabZ.
(2E)-Octadecenoyl-[acp] <=> Octadecanoyl-[acyl-carrier protein]. (2E)-Octadecenoyl-[acp] + NADH + H+ <=> Octadecanoyl-[acyl-carrier protein] + NAD+ (R07765, EC 1.3.1.9). Catalysed by enoyl-[acyl-carrier protein] reductase I: CFK40_06530.
Octanoic acid <=> [Lipoyl-carrier protein E2]-N6-octanoyl-L-lysine. ATP + Octanoic acid + Lipoyl-carrier protein E2 <=> [Lipoyl-carrier protein E2]-N6-octanoyl-L-lysine + AMP + Diphosphate (R12429, EC 6.3.1.20). Catalysed by lipoate---protein ligase: CFK40_16840.
Retinol <=> Retinal. Retinol + NAD+ <=> Retinal + NADH + H+ (R02124, EC 1.1.1.1). Catalysed by S-(hydroxymethyl)glutathione dehydrogenase / alcohol dehydrogenase: CFK40_11505.
CoA <=> Acyl-carrier protein. CoA + Apo-[acyl-carrier protein] <=> Adenosine 3',5'-bisphosphate + Acyl-carrier protein (R01625, EC 2.7.8.7). Catalysed by holo-[acyl-carrier protein] synthase: CFK40_19850.
Acetoacetyl-CoA <=> Acetoacetate. ATP + Acetoacetate + CoA <=> AMP + Diphosphate + Acetoacetyl-CoA (R01357, EC 6.2.1.16). Catalysed by acetoacetyl-CoA synthetase: CFK40_00030.
Acetoacetyl-CoA <=> (S)-3-Hydroxybutanoyl-CoA. (S)-3-Hydroxybutanoyl-CoA + NADP+ <=> Acetoacetyl-CoA + NADPH + H+ (R01976, EC 1.1.1.157). Catalysed by 3-hydroxybutyryl-CoA dehydrogenase: CFK40_02975, CFK40_18295.
3-Oxopropanoate <=> beta-Alanine. beta-Alanine + 2-Oxoglutarate <=> 3-Oxopropanoate + L-Glutamate (R00908, EC 2.6.1.19). Catalysed by 4-aminobutyrate aminotransferase / (S)-3-amino-2-methylpropionate transaminase / 5-aminovalerate transaminase: CFK40_14990.
Propanoyl-CoA <=> Propanoyl phosphate. Propanoyl-CoA + Orthophosphate <=> Propanoyl phosphate + CoA (R00921, EC 2.3.1.8). Catalysed by phosphate acetyltransferase: pta; putative phosphotransacetylase: CFK40_04640.
Propanoyl-CoA <=> 2-Methylacetoacetyl-CoA. Propanoyl-CoA + Acetyl-CoA <=> CoA + 2-Methylacetoacetyl-CoA (R00927, EC 2.3.1.16). Catalysed by acetyl-CoA acyltransferase: CFK40_07275, CFK40_15005.
Propanoyl-CoA <=> Enzyme N6-(S-propyldihydrolipoyl)lysine. Propanoyl-CoA + Enzyme N6-(dihydrolipoyl)lysine <=> CoA + Enzyme N6-(S-propyldihydrolipoyl)lysine (R10998, EC 2.3.1.168). Catalysed by 2-oxoisovalerate dehydrogenase E2 component (dihydrolipoyl transacylase): CFK40_10025.
Fumarate <=> L-Aspartate. L-Aspartate <=> Fumarate + Ammonia (R00490, EC 4.3.1.1). Catalysed by aspartate ammonia-lyase: aspA (CFK40_14785), aspA (CFK40_19190).
L-Glutamate <=> L-Glutamine. L-Glutamine + H2O <=> L-Glutamate + Ammonia (R00256, EC 3.5.1.2, 6.3.5.5). Catalysed by glutaminase: glsA (CFK40_18760); carbamoyl-phosphate synthase large subunit: CFK40_12820; carbamoyl-phosphate synthase small subunit: CFK40_12825; phosphoribosylformylglycinamidine synthase subunit PurQ / glutaminase: CFK40_19310.
2-Oxoglutaramate <=> 2-Oxoglutarate. 2-Oxoglutaramate + H2O <=> 2-Oxoglutarate + Ammonia (R00269, EC 3.5.1.3). Catalysed by omega-amidase: CFK40_04220, CFK40_06595.
L-Glutamate <=> D-Glutamate (R00260, EC 5.1.1.3). Catalysed by glutamate racemase: CFK40_08635.
2-Oxoglutarate <=> L-Glutamate. 2 L-Glutamate + NADP+ <=> L-Glutamine + 2-Oxoglutarate + NADPH + H+ (R00114, EC 1.4.1.13). Catalysed by glutamate synthase (NADPH) large chain: CFK40_14255; glutamate synthase (NADPH) small chain: CFK40_14250.
L-Glutamate <=> (S)-1-Pyrroline-5-carboxylate. (S)-1-Pyrroline-5-carboxylate + NAD+ + 2 H2O <=> L-Glutamate + NADH + H+ (R00707, EC 1.2.1.88). Catalysed by 1-pyrroline-5-carboxylate dehydrogenase: pruA.
2-Oxoglutarate <=> L-Glutamate. L-Glutamate + NAD+ + H2O <=> 2-Oxoglutarate + Ammonia + NADH + H+ (R00243, EC 1.4.1.2, 1.4.1.3). Catalysed by glutamate dehydrogenase: CFK40_10955; glutamate dehydrogenase (NAD(P)+): CFK40_13480.
Glyoxylate <=> Glycolate. Glycolate + NADP+ <=> Glyoxylate + NADPH + H+ (R00465, EC 1.1.1.79). Catalysed by glyoxylate/hydroxypyruvate/2-ketogluconate reductase: CFK40_02310.
(4R)-4-Hydroxy-2-oxoglutarate <=> L-erythro-4-Hydroxyglutamate. L-erythro-4-Hydroxyglutamate + 2-Oxoglutarate <=> (4R)-4-Hydroxy-2-oxoglutarate + L-Glutamate (R05052, EC 2.6.1.1). Catalysed by aspartate aminotransferase: CFK40_11185.
L-erythro-4-Hydroxyglutamate <=> L-1-Pyrroline-3-hydroxy-5-carboxylate. L-1-Pyrroline-3-hydroxy-5-carboxylate + NAD+ + 2 H2O <=> L-erythro-4-Hydroxyglutamate + NADH + H+ (R04444, EC 1.2.1.88). Catalysed by 1-pyrroline-5-carboxylate dehydrogenase: pruA.
L-erythro-4-Hydroxyglutamate <=> L-1-Pyrroline-3-hydroxy-5-carboxylate. L-1-Pyrroline-3-hydroxy-5-carboxylate + NADP+ + 2 H2O <=> L-erythro-4-Hydroxyglutamate + NADPH + H+ (R04445, EC 1.2.1.88). Catalysed by 1-pyrroline-5-carboxylate dehydrogenase: pruA.
L-erythro-4-Hydroxyglutamate <=> L-4-Hydroxyglutamate semialdehyde. L-erythro-4-Hydroxyglutamate + NADH + H+ <=> L-4-Hydroxyglutamate semialdehyde + NAD+ + H2O (R05051, EC 1.2.1.88). Catalysed by 1-pyrroline-5-carboxylate dehydrogenase: pruA.
(4R)-4-Hydroxy-2-oxoglutarate <=> L-erythro-4-Hydroxyglutamate. D-Aspartate + (4R)-4-Hydroxy-2-oxoglutarate <=> Oxaloacetate + L-erythro-4-Hydroxyglutamate (R05053, EC 2.6.1.21). Catalysed by D-alanine transaminase: dat (CFK40_17325).
Glyoxylate <=> Glycolate. Glycolate + Acceptor <=> Glyoxylate + Reduced acceptor (R00476, EC 1.1.99.14). Catalysed by glycolate dehydrogenase FAD-linked subunit: CFK40_05345; glycolate dehydrogenase FAD-binding subunit: CFK40_05335; glycolate dehydrogenase iron-sulfur subunit: CFK40_05340.
Pyridoxine <=> Pyridoxine phosphate. ATP + Pyridoxine <=> ADP + Pyridoxine phosphate (R01909, EC 2.7.1.35). Catalysed by pyridoxine kinase: thiD (CFK40_20235).
Glycine <=> L-2-Amino-3-oxobutanoic acid. Acetyl-CoA + Glycine <=> CoA + L-2-Amino-3-oxobutanoic acid (R00371, EC 2.3.1.29). Catalysed by glycine C-acetyltransferase: CFK40_02655.
Glycine <=> L-Threonine. L-Threonine <=> Glycine + Acetaldehyde (R00751, EC 4.1.2.48). Catalysed by threonine aldolase: CFK40_07120.
Ammonia <=> Carbamoyl phosphate. ATP + Ammonia + HCO3- <=> ADP + Carbamoyl phosphate + H2O (R00150, EC 2.7.2.2). Catalysed by carbamate kinase: arcC (CFK40_17845).
L-Aspartate <=> D-Aspartate (R00491, EC 5.1.1.13). Catalysed by aspartate racemase: CFK40_06550, CFK40_14035.
Acetate <=> Acetyl-CoA. ATP + Acetate + CoA <=> ADP + Acetyl-CoA + Orthophosphate (R00229, EC 6.2.1.13). Catalysed by acetate---CoA ligase (ADP-forming): CFK40_14595.
Acetate <=> Acetyl adenylate. ATP + Acetate <=> Diphosphate + Acetyl adenylate (R00316, EC 6.2.1.1). Catalysed by acetyl-CoA synthetase: CFK40_01530, CFK40_18670.
Acetyl adenylate <=> Acetyl-CoA. Acetyl adenylate + CoA <=> AMP + Acetyl-CoA (R00236, EC 6.2.1.1). Catalysed by acetyl-CoA synthetase: CFK40_01530, CFK40_18670.
Acetaldehyde <=> Acetate. Acetaldehyde + NAD+ + H2O <=> Acetate + NADH + H+ (R00710, EC 1.2.1.3). Catalysed by aldehyde dehydrogenase (NAD+): CFK40_05825, CFK40_10160, CFK40_14560, CFK40_14960, CFK40_15225, CFK40_17260.
Acetaldehyde <=> Acetate. Acetaldehyde + NADP+ + H2O <=> Acetate + NADPH + H+ (R00711, EC 1.2.1.-). Catalysed by aldehyde dehydrogenase: CFK40_06585.
Methylphosphonate <=> alpha-D-Ribose 1-methylphosphonate 5-triphosphate. ATP + Methylphosphonate <=> alpha-D-Ribose 1-methylphosphonate 5-triphosphate + Adenine (R10185, EC 2.7.8.37). Catalysed by alpha-D-ribose 1-methylphosphonate 5-triphosphate synthase subunit PhnL: phnL (CFK40_19475); alpha-D-ribose 1-methylphosphonate 5-triphosphate synthase subunit PhnI: CFK40_19495; alpha-D-ribose 1-methylphosphonate 5-triphosphate synthase subunit PhnH: phnH (CFK40_19500); alpha-D-ribose 1-methylphosphonate 5-triphosphate synthase subunit PhnG: phnG (CFK40_19505).
alpha-D-Ribose 1-methylphosphonate 5-triphosphate <=> alpha-D-Ribose 1-methylphosphonate 5-phosphate. alpha-D-Ribose 1-methylphosphonate 5-triphosphate + H2O <=> alpha-D-Ribose 1-methylphosphonate 5-phosphate + Diphosphate (R10186, EC 3.6.1.63). Catalysed by alpha-D-ribose 1-methylphosphonate 5-triphosphate diphosphatase: CFK40_19480.
alpha-D-Ribose 1-methylphosphonate 5-phosphate <=> alpha-D-Ribose 1,2-cyclic phosphate 5-phosphate. alpha-D-Ribose 1-methylphosphonate 5-phosphate + S-Adenosyl-L-methionine + Reduced acceptor <=> alpha-D-Ribose 1,2-cyclic phosphate 5-phosphate + Methane + L-Methionine + 5'-Deoxyadenosine + Acceptor (R10204, EC 4.7.1.1). Catalysed by alpha-D-ribose 1-methylphosphonate 5-phosphate C-P lyase: CFK40_19490.
Pyruvate <=> (R)-Lactate. (R)-Lactate + 2 Ferricytochrome c <=> Pyruvate + 2 Ferrocytochrome c + 2 H+ (R00197, EC 1.1.2.4). Catalysed by D-lactate dehydrogenase (cytochrome): CFK40_19115.
Pyruvate <=> Acetyl phosphate. Pyruvate + Orthophosphate + Oxygen <=> Acetyl phosphate + Hydrogen peroxide + CO2 (R00207, EC 1.2.3.3). Catalysed by pyruvate oxidase: CFK40_13250.
Acetyl phosphate <=> Acetate. Acetyl phosphate + H2O <=> Acetate + Orthophosphate (R00317, EC 3.6.1.7). Catalysed by acylphosphatase: CFK40_11385.
Pyruvate <=> Acetyl-CoA. Pyruvate + CoA + NAD+ <=> Acetyl-CoA + CO2 + NADH + H+ (R00209, EC 1.2.1.104). Catalysed by pyruvate dehydrogenase E1 component subunit alpha: pdhA (CFK40_13225); pyruvate dehydrogenase E1 component subunit beta: CFK40_13220; dihydrolipoyl dehydrogenase: lpdA; pyruvate dehydrogenase E2 component (dihydrolipoyllysine-residue acetyltransferase): CFK40_04830, CFK40_13215.
Pyruvate <=> L-Cysteine. L-Cysteine + H2O <=> Hydrogen sulfide + Pyruvate + Ammonia (R00782, EC 4.4.1.1, 4.4.1.13). Catalysed by cysteine-S-conjugate beta-lyase: CFK40_18120; cysteine-S-conjugate beta-lyase: CFK40_04315, CFK40_04380, CFK40_07640, CFK40_12630; cystathionine gamma-lyase / homocysteine desulfhydrase: CFK40_17135.
L-Cystine <=> Thiocysteine. L-Cystine + H2O <=> Pyruvate + Ammonia + Thiocysteine (R02408, EC 4.4.1.1, 4.4.1.13). Catalysed by cysteine-S-conjugate beta-lyase: CFK40_18120; cysteine-S-conjugate beta-lyase: CFK40_04315, CFK40_04380, CFK40_07640, CFK40_12630; cystathionine gamma-lyase / homocysteine desulfhydrase: CFK40_17135.
L-Cysteate <=> 3-Sulfopyruvate. L-Cysteate + 2-Oxoglutarate <=> 3-Sulfopyruvate + L-Glutamate (R02433, EC 2.6.1.1). Catalysed by aspartate aminotransferase: CFK40_11185.
Pyruvate <=> D-Alanine. D-Alanine + 2-Oxoglutarate <=> Pyruvate + D-Glutamate (R01148, EC 2.6.1.21). Catalysed by D-alanine transaminase: dat.
D-Alanine <=> D-Alanyl-D-alanine. ATP + 2 D-Alanine <=> ADP + Orthophosphate + D-Alanyl-D-alanine (R01150, EC 6.3.2.4). Catalysed by D-alanine-D-alanine ligase: CFK40_20530.
Pyruvate <=> D-Alanine. D-Amino acid + Pyruvate <=> 2-Oxo acid + D-Alanine (R01344, EC 2.6.1.21). Catalysed by D-alanine transaminase: dat.
Pyruvate <=> Mercaptopyruvate. Mercaptopyruvate + Thioredoxin <=> Hydrogen sulfide + Pyruvate + Thioredoxin disulfide (R03105, EC 2.8.1.2). Catalysed by thiosulfate/3-mercaptopyruvate sulfurtransferase: CFK40_04775, CFK40_20460.
D-Cysteine <=> Pyruvate. D-Cysteine + H2O <=> Hydrogen sulfide + Ammonia + Pyruvate (R01874, EC 4.4.1.15). Catalysed by D-cysteine desulfhydrase: CFK40_14030.
3-Sulfinylpyruvate <=> 3-Sulfino-L-alanine. 3-Sulfino-L-alanine + 2-Oxoglutarate <=> 3-Sulfinylpyruvate + L-Glutamate (R02619, EC 2.6.1.1). Catalysed by aspartate aminotransferase: CFK40_11185.
L-Cysteine + [Enzyme]-cysteine <=> [Enzyme]-S-sulfanylcysteine. [Enzyme]-cysteine + L-Cysteine <=> [Enzyme]-S-sulfanylcysteine + L-Alanine (R07460, EC 2.8.1.7). Catalysed by cysteine desulfurase: CFK40_06055, CFK40_08110, CFK40_08985, CFK40_11795.
Sulfoacetaldehyde <=> Acetyl phosphate. Sulfoacetaldehyde + Orthophosphate <=> Acetyl phosphate + Sulfite (R05651, EC 2.3.3.15). Catalysed by sulfoacetaldehyde acetyltransferase: xsc (CFK40_05900), xsc (CFK40_14295).
Taurine <=> Sulfoacetaldehyde. Taurine + Pyruvate <=> Sulfoacetaldehyde + L-Alanine (R05652, EC 2.6.1.77). Catalysed by taurine-pyruvate aminotransferase: CFK40_05260, CFK40_05890.
Mercaptopyruvate <=> L-Cysteine. L-Cysteine + 2-Oxoglutarate <=> Mercaptopyruvate + Glutamate (R00896, EC 2.6.1.1). Catalysed by aspartate aminotransferase: CFK40_11185.
Phosphoenolpyruvate <=> Pyruvate. Nucleoside triphosphate + Pyruvate <=> NDP + Phosphoenolpyruvate (R02320, EC 2.7.1.40). Catalysed by pyruvate kinase: pyk.
Oxaloacetate <=> L-Aspartate. L-Aspartate + H2O + Oxygen <=> Oxaloacetate + Ammonia + Hydrogen peroxide (R00357, EC 1.4.3.16). Catalysed by L-aspartate oxidase: CFK40_06060.
L-Threonine O-3-phosphate <=> D-1-Aminopropan-2-ol O-phosphate. L-Threonine O-3-phosphate <=> D-1-Aminopropan-2-ol O-phosphate + CO2 (R06530, EC 4.1.1.81). Catalysed by threonine-phosphate decarboxylase: CFK40_06490.
2-Oxoglutarate <=> Succinyl-CoA. 2-Oxoglutarate + CoA + NAD+ <=> Succinyl-CoA + CO2 + NADH + H+ (R08549, EC 1.2.1.105). Catalysed by 2-oxoglutarate dehydrogenase E1 component: CFK40_17290; dihydrolipoyl dehydrogenase: lpdA; 2-oxoglutarate dehydrogenase E2 component (dihydrolipoamide succinyltransferase): CFK40_17285.
D-Glutamate <=> D-Glutamine. D-Glutamine + H2O <=> D-Glutamate + Ammonia (R01579, EC 3.5.1.2). Catalysed by glutaminase: glsA; phosphoribosylformylglycinamidine synthase subunit PurQ / glutaminase: CFK40_19310.
trans,trans-Farnesyl diphosphate <=> Squalene. 2 trans,trans-Farnesyl diphosphate + NADPH + H+ <=> Squalene + 2 Diphosphate + NADP+ (R06223, EC 2.5.1.21). Catalysed by farnesyl-diphosphate farnesyltransferase: CFK40_00110.
5'-Methylthioadenosine <=> 5'-S-Methyl-5'-thioinosine. 5'-Methylthioadenosine + H2O <=> 5'-S-Methyl-5'-thioinosine + Ammonia (R09660, EC 3.5.4.31). Catalysed by 5-methylthioadenosine/S-adenosylhomocysteine deaminase: CFK40_03915, CFK40_15500, CFK40_15660.
2-Hydroxy-6-oxoocta-2,4,7-trienoate <=> 3-Vinylcatechol. 3-Vinylcatechol + Oxygen <=> 2-Hydroxy-6-oxoocta-2,4,7-trienoate (R05404, EC 1.13.11.2). Catalysed by catechol 2,3-dioxygenase: CFK40_16020, CFK40_20390.
2-Methylpropanoyl-CoA <=> 2-Methylprop-2-enoyl-CoA. 2-Methylpropanoyl-CoA + Acceptor <=> 2-Methylprop-2-enoyl-CoA + Reduced acceptor (R02661, EC 1.3.8.1, 1.3.8.7). Catalysed by butyryl-CoA dehydrogenase: CFK40_02985; acyl-CoA dehydrogenase: CFK40_15010, CFK40_17780.
(S)-3-Hydroxyisobutyrate <=> (S)-Methylmalonate semialdehyde. (S)-3-Hydroxyisobutyrate + NAD+ <=> (S)-Methylmalonate semialdehyde + NADH + H+ (R05066, EC 1.1.1.31). Catalysed by 3-hydroxyisobutyrate dehydrogenase: CFK40_20155.
(S)-Methylmalonate semialdehyde <=> Propanoyl-CoA. (S)-Methylmalonate semialdehyde + CoA + NAD+ <=> Propanoyl-CoA + CO2 + NADH + H+ (R00935, EC 1.2.1.27). Catalysed by malonate-semialdehyde dehydrogenase (acetylating) / methylmalonate-semialdehyde dehydrogenase: mmsA.
(S)-Methylmalonate semialdehyde <=> Methylmalonate. (S)-Methylmalonate semialdehyde + NAD+ + H2O <=> Methylmalonate + NADH + H+ (R03869, EC 1.2.1.3). Catalysed by aldehyde dehydrogenase (NAD+): CFK40_05825, CFK40_10160, CFK40_14560, CFK40_14960, CFK40_15225, CFK40_17260.
(S)-Methylmalonate semialdehyde <=> L-3-Aminoisobutanoate. L-3-Aminoisobutanoate + 2-Oxoglutarate <=> (S)-Methylmalonate semialdehyde + L-Glutamate (R04188, EC 2.6.1.22). Catalysed by 4-aminobutyrate aminotransferase / (S)-3-amino-2-methylpropionate transaminase / 5-aminovalerate transaminase: CFK40_14990.
2-Methylpropanoyl-CoA <=> [Dihydrolipoyllysine-residue (2-methylpropanoyl)transferase] S-(2-methylpropanoyl)dihydrolipoyllysine. 2-Methylpropanoyl-CoA + Enzyme N6-(dihydrolipoyl)lysine <=> CoA + [Dihydrolipoyllysine-residue (2-methylpropanoyl)transferase] S-(2-methylpropanoyl)dihydrolipoyllysine (R02662, EC 2.3.1.168). Catalysed by 2-oxoisovalerate dehydrogenase E2 component (dihydrolipoyl transacylase): CFK40_10025.
D-Phenylalanine <=> Phenylpyruvate. D-Phenylalanine + 2-Oxoglutarate <=> Phenylpyruvate + D-Glutamate (R01582, EC 2.6.1.21). Catalysed by D-alanine transaminase: dat.
2-Phenylacetamide <=> Phenylacetic acid. 2-Phenylacetamide + H2O <=> Phenylacetic acid + Ammonia (R02540, EC 3.5.1.4). Catalysed by amidase: CFK40_02525, CFK40_20435.
3-Fumarylpyruvate <=> Fumarate + Pyruvate. 3-Fumarylpyruvate + H2O <=> Fumarate + Pyruvate (R01085, EC 3.7.1.5). Catalysed by acylpyruvate hydrolase: CFK40_00345.
4-Hydroxyphenylacetate <=> 3,4-Dihydroxyphenylacetate. 4-Hydroxyphenylacetate + Oxygen + NADH + H+ <=> 3,4-Dihydroxyphenylacetate + NAD+ + H2O (R02698, EC 1.14.14.9). Catalysed by 4-hydroxyphenylacetate 3-monooxygenase: hpaB (CFK40_05945).
Mandelonitrile <=> Prunasin. Prunasin + H2O <=> Mandelonitrile + D-Glucose (R02558, EC 3.2.1.21). Catalysed by beta-glucosidase: CFK40_15040.
Prunasin <=> Amygdalin. Prunasin + D-Glucose <=> Amygdalin + H2O (R02985, EC 3.2.1.21). Catalysed by beta-glucosidase: CFK40_15040.
Quercetin <=> Isoquercitrin. Isoquercitrin + H2O <=> Quercetin + beta-D-Glucose (R13065, EC 3.2.1.21). Catalysed by beta-glucosidase: CFK40_15040.
Itaconate <=> Itaconyl-CoA. ATP + Itaconate + CoA <=> ADP + Orthophosphate + Itaconyl-CoA (R02404, EC 6.2.1.5). Catalysed by succinyl-CoA synthetase alpha subunit: CFK40_12325; succinyl-CoA synthetase beta subunit: CFK40_12330.
Glycerone phosphate <=> Methylglyoxal. Glycerone phosphate <=> Methylglyoxal + Orthophosphate (R01016, EC 4.2.3.3). Catalysed by methylglyoxal synthase: CFK40_11135.
2-Deoxy-5-keto-D-gluconic acid 6-phosphate <=> 2-Deoxy-5-keto-D-gluconic acid. 2-Deoxy-5-keto-D-gluconic acid + ATP <=> 2-Deoxy-5-keto-D-gluconic acid 6-phosphate + ADP (R05661, EC 2.7.1.92). Catalysed by 5-dehydro-2-deoxygluconokinase: iolC (CFK40_04560).
GTP <=> Guanosine 3'-diphosphate 5'-triphosphate. ATP + GTP <=> AMP + Guanosine 3'-diphosphate 5'-triphosphate (R00429, EC 2.7.6.5). Catalysed by GTP diphosphokinase / guanosine-3',5'-bis(diphosphate) 3'-diphosphatase: CFK40_08940; GTP pyrophosphokinase: CFK40_16535.
Guanosine 3',5'-bis(diphosphate) <=> GDP. Guanosine 3',5'-bis(diphosphate) + H2O <=> GDP + Diphosphate (R00336, EC 3.1.7.2). Catalysed by GTP diphosphokinase / guanosine-3',5'-bis(diphosphate) 3'-diphosphatase: CFK40_08940.
GDP <=> GTP. GTP + Pyruvate <=> GDP + Phosphoenolpyruvate (R00430, EC 2.7.1.40). Catalysed by pyruvate kinase: pyk.
Guanosine <=> Guanine. Guanosine + H2O <=> Guanine + D-Ribose (R01677, EC 3.2.2.1). Catalysed by purine nucleosidase: CFK40_06945.
Guanine <=> GMP. GMP + Diphosphate <=> Guanine + 5-Phospho-alpha-D-ribose 1-diphosphate (R01229, EC 2.4.2.22, 2.4.2.8). Catalysed by hypoxanthine phosphoribosyltransferase: hpt (CFK40_01245); xanthine phosphoribosyltransferase: CFK40_19340.
Xanthosine <=> Xanthine. Xanthosine + H2O <=> Xanthine + D-Ribose (R02143, EC 3.2.2.1). Catalysed by purine nucleosidase: CFK40_06945.
Xanthine <=> Xanthosine 5'-phosphate. Xanthosine 5'-phosphate + Diphosphate <=> Xanthine + 5-Phospho-alpha-D-ribose 1-diphosphate (R02142, EC 2.4.2.22, 2.4.2.8). Catalysed by hypoxanthine phosphoribosyltransferase: hpt; xanthine phosphoribosyltransferase: CFK40_19340.
Xanthosine 5'-phosphate <=> Xanthosine. Xanthosine 5'-phosphate + H2O <=> Xanthosine + Orthophosphate (R02719, EC 3.1.3.5). Catalysed by 5'-nucleotidase: CFK40_07455.
Xanthosine <=> Xanthine. Xanthosine + Orthophosphate <=> Xanthine + alpha-D-Ribose 1-phosphate (R02297, EC 2.4.2.1). Catalysed by purine-nucleoside phosphorylase: CFK40_10775; purine-nucleoside phosphorylase: deoD.
dGTP <=> dGMP. dGTP + H2O <=> dGMP + Diphosphate (R01855, EC 3.6.1.-). Catalysed by XTP/dITP diphosphohydrolase: CFK40_08650.
Deoxyguanosine <=> dGMP. ATP + Deoxyguanosine <=> ADP + dGMP (R01967, EC 2.7.1.113). Catalysed by deoxyguanosine kinase: CFK40_01545.
Deoxyguanosine <=> dGMP. dGMP + H2O <=> Deoxyguanosine + Orthophosphate (R01968, EC 3.1.3.5). Catalysed by 5'-nucleotidase: CFK40_07455.
Deoxyguanosine <=> Guanine. Deoxyguanosine + Orthophosphate <=> Guanine + 2-Deoxy-D-ribose 1-phosphate (R01969, EC 2.4.2.1). Catalysed by purine-nucleoside phosphorylase: CFK40_10775; purine-nucleoside phosphorylase: deoD.
Dihydrofolate <=> Folate. Dihydrofolate + NAD+ <=> Folate + NADH + H+ (R02235, EC 1.5.1.3). Catalysed by dihydrofolate reductase: CFK40_11315.
Folate <=> Tetrahydrofolate. Tetrahydrofolate + 2 NAD+ <=> Folate + 2 NADH + 2 H+ (R00937, EC 1.5.1.3). Catalysed by dihydrofolate reductase: CFK40_11315.
Folinic acid <=> 5,10-Methenyltetrahydrofolate. ATP + Folinic acid + H+ <=> ADP + Orthophosphate + 5,10-Methenyltetrahydrofolate (R02301, EC 6.3.3.2). Catalysed by 5-formyltetrahydrofolate cyclo-ligase: CFK40_09495.
Tetrahydrofolate <=> 10-Formyltetrahydrofolate. L-Methionyl-tRNA + 10-Formyltetrahydrofolate <=> Tetrahydrofolate + N-Formylmethionyl-tRNA (R03940, EC 2.1.2.9). Catalysed by methionyl-tRNA formyltransferase: CFK40_12750.
Tetrahydrofolate <=> 5,10-Methenyltetrahydrofolate. 5'-Phosphoribosylglycinamide + 5,10-Methenyltetrahydrofolate + H2O <=> 5'-Phosphoribosyl-N-formylglycinamide + Tetrahydrofolate (R04326, EC 2.1.2.2). Catalysed by phosphoribosylglycinamide formyltransferase 1: CFK40_19290.
Folate <=> Tetrahydrofolate. Tetrahydrofolate + 2 NADP+ <=> Folate + 2 NADPH + 2 H+ (R00940, EC 1.5.1.3). Catalysed by dihydrofolate reductase: CFK40_11315.
Dihydrofolate <=> Folate. Dihydrofolate + NADP+ <=> Folate + NADPH + H+ (R02236, EC 1.5.1.3). Catalysed by dihydrofolate reductase: CFK40_11315.
L-Methionine <=> Methanethiol. O-Acetyl-L-homoserine + Methanethiol <=> L-Methionine + Acetate (R00651, EC 2.5.1.49). Catalysed by O-acetylhomoserine (thiol)-lyase: CFK40_20085.
Thiosulfate <=> Sulfite. Thiosulfate + Cyanide ion <=> Sulfite + Thiocyanate (R01931, EC 2.8.1.1). Catalysed by thiosulfate/3-mercaptopyruvate sulfurtransferase: CFK40_04775, CFK40_20460.
Adenosine <=> Adenine. Adenosine + H2O <=> Adenine + D-Ribose (R01245, EC 3.2.2.1). Catalysed by purine nucleosidase: CFK40_06945.
Adenosine <=> Adenine. Adenosine + Orthophosphate <=> Adenine + alpha-D-Ribose 1-phosphate (R01561, EC 2.4.2.1). Catalysed by purine-nucleoside phosphorylase: CFK40_10775; purine-nucleoside phosphorylase: deoD; purine-nucleoside/S-methyl-5'-thioadenosine phosphorylase / adenosine deaminase: CFK40_12885.
AMP <=> Adenine. AMP + Diphosphate <=> Adenine + 5-Phospho-alpha-D-ribose 1-diphosphate (R00190, EC 2.4.2.7). Catalysed by adenine phosphoribosyltransferase: CFK40_08935.
dATP <=> dADP. dATP + Pyruvate <=> dADP + Phosphoenolpyruvate (R01138, EC 2.7.1.40). Catalysed by pyruvate kinase: pyk.
dADP <=> dAMP. ATP + dAMP <=> ADP + dADP (R01547, EC 2.7.4.3). Catalysed by adenylate kinase: CFK40_00855.
dAMP <=> Deoxyadenosine. dAMP + H2O <=> Deoxyadenosine + Orthophosphate (R02088, EC 3.1.3.5). Catalysed by 5'-nucleotidase: CFK40_07455.
Deoxyadenosine <=> Adenine. Deoxyadenosine + Orthophosphate <=> Adenine + 2-Deoxy-D-ribose 1-phosphate (R02557, EC 2.4.2.1). Catalysed by purine-nucleoside phosphorylase: CFK40_10775; purine-nucleoside phosphorylase: deoD.
dAMP <=> Deoxyadenosine. ATP + Deoxyadenosine <=> ADP + dAMP (R02089, EC 2.7.1.76). Catalysed by deoxyadenosine/deoxycytidine kinase: CFK40_01550.
Methanesulfonic acid <=> Sulfite. Methanesulfonic acid + Reduced FMN + Oxygen <=> FMN + Sulfite + H2O + Formaldehyde (R10206, EC 1.14.14.34, 1.14.14.5). Catalysed by FMN reductase: CFK40_00455, CFK40_12640, ssuE (CFK40_14270).
L-Methionine <=> Methanethiol. L-Methionine + H2O <=> Methanethiol + Ammonia + 2-Oxobutanoate (R00654, EC 4.4.1.11). Catalysed by methionine-gamma-lyase: CFK40_02695, CFK40_04865.
L-Methionine <=> L-Methionine S-oxide. L-Methionine + Thioredoxin disulfide + H2O <=> L-Methionine S-oxide + Thioredoxin (R02025, EC 1.8.4.14). Catalysed by L-methionine (R)-S-oxide reductase: CFK40_08095.
Cob(I)yrinate a,c diamide <=> Adenosyl cobyrinate a,c diamide. Cob(I)yrinate a,c diamide + ATP <=> Adenosyl cobyrinate a,c diamide + Triphosphate (R05220, EC 2.5.1.17). Catalysed by cob(I)alamin adenosyltransferase: CFK40_06520, CFK40_18540.
1-(5'-Phosphoribosyl)-5-amino-4-imidazolecarboxamide <=> 5-Amino-4-imidazolecarboxyamide. 1-(5'-Phosphoribosyl)-5-amino-4-imidazolecarboxamide + Diphosphate <=> 5-Amino-4-imidazolecarboxyamide + 5-Phospho-alpha-D-ribose 1-diphosphate (R04378, EC 2.4.2.7). Catalysed by adenine phosphoribosyltransferase: CFK40_08935.
Inosine <=> Hypoxanthine. Inosine + H2O <=> Hypoxanthine + D-Ribose (R01770, EC 3.2.2.1). Catalysed by purine nucleosidase: CFK40_06945.
Hypoxanthine <=> Adenine. Adenine + H2O <=> Hypoxanthine + Ammonia (R01244, EC 3.5.4.2). Catalysed by adenine deaminase: CFK40_15105, CFK40_19275.
Hypoxanthine <=> Deoxyinosine. Deoxyinosine + Orthophosphate <=> Hypoxanthine + 2-Deoxy-D-ribose 1-phosphate (R02748, EC 2.4.2.1). Catalysed by purine-nucleoside phosphorylase: CFK40_10775; purine-nucleoside phosphorylase: deoD.
IMP <=> Hypoxanthine. IMP + Diphosphate <=> Hypoxanthine + 5-Phospho-alpha-D-ribose 1-diphosphate (R01132, EC 2.4.2.8). Catalysed by hypoxanthine phosphoribosyltransferase: hpt.
IMP <=> GMP. IMP + Ammonia + NADP+ <=> GMP + NADPH + H+ (R01134, EC 1.7.1.7). Catalysed by GMP reductase: guaC (CFK40_14660).
Dimethylallyl diphosphate <=> tRNA containing 6-isopentenyladenosine. Dimethylallyl diphosphate + tRNA adenine <=> Diphosphate + tRNA containing 6-isopentenyladenosine (R01122, EC 2.5.1.75). Catalysed by tRNA dimethylallyltransferase: CFK40_11880.
3-Methyl-2-oxobutanoic acid <=> L-Valine. L-Valine + H2O + NAD+ <=> 3-Methyl-2-oxobutanoic acid + Ammonia + NADH + H+ (R01434, EC 1.4.1.9). Catalysed by leucine dehydrogenase: CFK40_10000.
3-Methyl-2-oxobutanoic acid <=> [Dihydrolipoyllysine-residue (2-methylpropanoyl)transferase] S-(2-methylpropanoyl)dihydrolipoyllysine. 3-Methyl-2-oxobutanoic acid + Enzyme N6-(lipoyl)lysine <=> [Dihydrolipoyllysine-residue (2-methylpropanoyl)transferase] S-(2-methylpropanoyl)dihydrolipoyllysine + CO2 (R01701, EC 1.2.4.4). Catalysed by 2-oxoisovalerate dehydrogenase E1 component subunit alpha: CFK40_10015; 2-oxoisovalerate dehydrogenase E1 component subunit beta: CFK40_10020.
2-Oxobutanoate <=> 2-(alpha-Hydroxypropyl)thiamine diphosphate. 2-Oxobutanoate + Thiamin diphosphate <=> 2-(alpha-Hydroxypropyl)thiamine diphosphate + CO2 (R10996, EC 1.2.4.4). Catalysed by 2-oxoisovalerate dehydrogenase E1 component subunit alpha: CFK40_10015; 2-oxoisovalerate dehydrogenase E1 component subunit beta: CFK40_10020.
2-(alpha-Hydroxypropyl)thiamine diphosphate <=> Enzyme N6-(S-propyldihydrolipoyl)lysine. 2-(alpha-Hydroxypropyl)thiamine diphosphate + Enzyme N6-(lipoyl)lysine <=> Enzyme N6-(S-propyldihydrolipoyl)lysine + Thiamin diphosphate (R10997, EC 1.2.4.4). Catalysed by 2-oxoisovalerate dehydrogenase E1 component subunit alpha: CFK40_10015; 2-oxoisovalerate dehydrogenase E1 component subunit beta: CFK40_10020.
(S)-3-Methyl-2-oxopentanoic acid <=> L-Isoleucine. L-Isoleucine + NAD+ + H2O <=> (S)-3-Methyl-2-oxopentanoic acid + Ammonia + NADH + H+ (R02196, EC 1.4.1.9). Catalysed by leucine dehydrogenase: CFK40_10000.
(S)-3-Methyl-2-oxopentanoic acid <=> [Dihydrolipoyllysine-residue (2-methylpropanoyl)transferase] S-(2-methylbutanoyl)dihydrolipoyllysine. (S)-3-Methyl-2-oxopentanoic acid + Enzyme N6-(lipoyl)lysine <=> [Dihydrolipoyllysine-residue (2-methylpropanoyl)transferase] S-(2-methylbutanoyl)dihydrolipoyllysine + CO2 (R04225, EC 1.2.4.4). Catalysed by 2-oxoisovalerate dehydrogenase E1 component subunit alpha: CFK40_10015; 2-oxoisovalerate dehydrogenase E1 component subunit beta: CFK40_10020.
(S)-2-Methylbutanoyl-CoA <=> [Dihydrolipoyllysine-residue (2-methylpropanoyl)transferase] S-(2-methylbutanoyl)dihydrolipoyllysine. (S)-2-Methylbutanoyl-CoA + Enzyme N6-(dihydrolipoyl)lysine <=> CoA + [Dihydrolipoyllysine-residue (2-methylpropanoyl)transferase] S-(2-methylbutanoyl)dihydrolipoyllysine (R03174, EC 2.3.1.168). Catalysed by 2-oxoisovalerate dehydrogenase E2 component (dihydrolipoyl transacylase): CFK40_10025.
alpha-D-Glucose <=> D-Fructose (R00878, EC 5.3.1.5). Catalysed by xylose isomerase: xylA (CFK40_04305).
D-Fructose 1-phosphate <=> Glycerone phosphate. D-Fructose 1-phosphate <=> Glycerone phosphate + D-Glyceraldehyde (R02568, EC 4.1.2.13). Catalysed by fructose-bisphosphate aldolase, class I: CFK40_12685; fructose-bisphosphate aldolase, class II: fba.
D-Fructose 1-phosphate <=> D-Fructose 1,6-bisphosphate. ATP + D-Fructose 1-phosphate <=> ADP + D-Fructose 1,6-bisphosphate (R13203, EC 2.7.1.56). Catalysed by 1-phosphofructokinase: pfkB (CFK40_20495).
D-Mannose <=> D-Mannose 6-phosphate. Protein N(pi)-phospho-L-histidine + D-Mannose <=> Protein histidine + D-Mannose 6-phosphate (R02630, EC 2.7.1.191). Catalysed by mannose PTS system EIIBCA component: CFK40_04355.
D-Fructose <=> D-Fructose 1-phosphate. Protein N(pi)-phospho-L-histidine + D-Fructose <=> Protein histidine + D-Fructose 1-phosphate (R03232, EC 2.7.1.202). Catalysed by fructose PTS system EIIA component: CFK40_04365, CFK40_05650; fructose PTS system EIIB component: CFK40_04370; fructose PTS system EIIBC or EIIC component: CFK40_04375, CFK40_05645, CFK40_20500.
alpha-D-Glucose <=> beta-D-Glucose (R01602, EC 5.1.3.3). Catalysed by aldose 1-epimerase: CFK40_03595.
